Psychrobacter_sp_S40_bc35_testmultiplegenomes (TheMEMOLab/SalmonMicrobialGenomeAtlas_SMGA): Histidine metabolism
Organism: an organism or community that the file does not name
14 reactions and 19 genes.

- ATP + 5-Phospho-alpha-D-ribose 1-diphosphate → Diphosphate + 1-(5-Phosphoribosyl)-ATP in the cytosol. ATP phosphoribosyltransferase (EC 2.4.2.17), encoded by Psychrobacter_sp._S40_bc35__testmultiplegenomes.RAST.CDS.123 or Psychrobacter_sp._S40_bc35__testmultiplegenomes.RAST.CDS.579.
- H2O + 1-(5-Phosphoribosyl)-ATP → H+ + Diphosphate + 1-(5-Phosphoribosyl)-AMP in the cytosol. phosphoribosyl-ATP pyrophosphatase (EC 3.6.1.31), encoded by Psychrobacter_sp._S40_bc35__testmultiplegenomes.RAST.CDS.710.
- H2O + 1-(5-Phosphoribosyl)-AMP → 1-(5-Phosphoribosyl)-5-[(5-phosphoribosylamino)methylideneamino]imidazole-4-carboxamide in the cytosol. phosphoribosyl-AMP cyclohydrolase (EC 3.5.4.19), encoded by Psychrobacter_sp._S40_bc35__testmultiplegenomes.RAST.CDS.710.
- 1-(5-Phosphoribosyl)-5-[(5-phosphoribosylamino)methylideneamino]imidazole-4-carboxamide ⇌ 5-[(5-phospho-1-deoxyribulos-1-ylamino)methylideneamino]-1-(5-phosphoribosyl)imidazole-4-carboxamide in the cytosol. 1-(5-phosphoribosyl)-5-[(5-phosphoribosylamino)methylideneamino)imidazole-4-carboxamide isomerase (EC 5.3.1.16), encoded by Psychrobacter_sp._S40_bc35__testmultiplegenomes.RAST.CDS.911.
- L-glutamine + 5-[(5-phospho-1-deoxyribulos-1-ylamino)methylideneamino]-1-(5-phosphoribosyl)imidazole-4-carboxamide → 5-Amino-1-(5-Phospho-D-ribosyl)imidazole-4-carboxamide + D-erythro-1-(Imidazol-4-yl)glycerol 3-phosphate + L-glutamate + H+ in the cytosol. Imidazole-glycerol-3-phosphate synthase (EC 2.4.2.-, 4.1.3.-, 4.3.2.), encoded by Psychrobacter_sp._S40_bc35__testmultiplegenomes.RAST.CDS.934 or Psychrobacter_sp._S40_bc35__testmultiplegenomes.RAST.CDS.844.
- D-erythro-1-(Imidazol-4-yl)glycerol 3-phosphate → H2O + 3-(Imidazol-4-yl)-2-oxopropyl phosphate in the cytosol. imidazoleglycerol-phosphate dehydratase (EC 4.2.1.19), encoded by Psychrobacter_sp._S40_bc35__testmultiplegenomes.RAST.CDS.935.
- 2-Oxoglutarate + L-Histidinol phosphate ⇌ L-glutamate + 3-(Imidazol-4-yl)-2-oxopropyl phosphate in the cytosol. Histidinol-phosphate aminotransferase (EC 2.6.1.9), encoded by Psychrobacter_sp._S40_bc35__testmultiplegenomes.RAST.CDS.576 and Psychrobacter_sp._S40_bc35__testmultiplegenomes.RAST.CDS.2672.
- L-Histidinol + NAD+ ⇌ H+ + L-Histidinal + NADH in the cytosol. L-histidinol:NAD+ oxidoreductase, encoded by Psychrobacter_sp._S40_bc35__testmultiplegenomes.RAST.CDS.578 or Psychrobacter_sp._S40_bc35__testmultiplegenomes.RAST.CDS.577.
- H2O + L-Histidinal + NAD+ → 2 H+ + L-histidine + NADH in the cytosol. L-histidinal:NAD+ oxidoreductase, encoded by Psychrobacter_sp._S40_bc35__testmultiplegenomes.RAST.CDS.577 or Psychrobacter_sp._S40_bc35__testmultiplegenomes.RAST.CDS.578.
- L-histidine → Ammonium + Urocanate in the cytosol. Histidase, encoded by Psychrobacter_sp._S40_bc35__testmultiplegenomes.RAST.CDS.245.
- H2O + Urocanate → 4-Imidazolone-5-propanoate in the cytosol. Urocanase (EC 4.2.1.49), encoded by Psychrobacter_sp._S40_bc35__testmultiplegenomes.RAST.CDS.243.
- 4-Imidazolone-5-propanoate + H2O → N-Formimidoyl-L-glutamate + H+ in the cytosol. Imidazolonepropionase (EC 3.5.2, 3.5.2.7), encoded by Psychrobacter_sp._S40_bc35__testmultiplegenomes.RAST.CDS.247.
- N-Formimidoyl-L-glutamate + H2O + H+ → Formamide + L-glutamate in the cytosol. formimidoylglutamase (EC 3.5.3.8), encoded by Psychrobacter_sp._S40_bc35__testmultiplegenomes.RAST.CDS.246.
- H2O + imidazole-4-acetaldehyde + NAD+ → 2 H+ + imidazol-4-ylacetate + NADH in the cytosol. Imidazole Acetaldeyde Dehydrogenase (EC 1.2.1.3), encoded by Psychrobacter_sp._S40_bc35__testmultiplegenomes.RAST.CDS.2831 or Psychrobacter_sp._S40_bc35__testmultiplegenomes.RAST.CDS.2272 or Psychrobacter_sp._S40_bc35__testmultiplegenomes.RAST.CDS.148 or Psychrobacter_sp._S40_bc35__testmultiplegenomes.RAST.CDS.2332.

Genes: Psychrobacter_sp._S40_bc35__testmultiplegenomes.RAST.CDS.123, Psychrobacter_sp._S40_bc35__testmultiplegenomes.RAST.CDS.579, Psychrobacter_sp._S40_bc35__testmultiplegenomes.RAST.CDS.246, Psychrobacter_sp._S40_bc35__testmultiplegenomes.RAST.CDS.245, Psychrobacter_sp._S40_bc35__testmultiplegenomes.RAST.CDS.578, Psychrobacter_sp._S40_bc35__testmultiplegenomes.RAST.CDS.577, Psychrobacter_sp._S40_bc35__testmultiplegenomes.RAST.CDS.576, Psychrobacter_sp._S40_bc35__testmultiplegenomes.RAST.CDS.2672, Psychrobacter_sp._S40_bc35__testmultiplegenomes.RAST.CDS.934, Psychrobacter_sp._S40_bc35__testmultiplegenomes.RAST.CDS.844, Psychrobacter_sp._S40_bc35__testmultiplegenomes.RAST.CDS.935, Psychrobacter_sp._S40_bc35__testmultiplegenomes.RAST.CDS.2831, Psychrobacter_sp._S40_bc35__testmultiplegenomes.RAST.CDS.2272, Psychrobacter_sp._S40_bc35__testmultiplegenomes.RAST.CDS.148, Psychrobacter_sp._S40_bc35__testmultiplegenomes.RAST.CDS.2332, Psychrobacter_sp._S40_bc35__testmultiplegenomes.RAST.CDS.247, Psychrobacter_sp._S40_bc35__testmultiplegenomes.RAST.CDS.710, Psychrobacter_sp._S40_bc35__testmultiplegenomes.RAST.CDS.911, Psychrobacter_sp._S40_bc35__testmultiplegenomes.RAST.CDS.243